Base excision repair - Spiroplasma sp. TU-14
KEGG pathway spit03410
Organism: Spiroplasma sp. TU-14 (Prokaryotes > Bacteria > Mycoplasmatota > Spiroplasma)
Projected from a reference pathway through KEGG orthologs, so not all of it need apply to this organism.
Class: Genetic Information Processing > Replication and repair

Base excision repair (BER) is the predominant DNA damage repair pathway for the processing of small base lesions, derived from oxidation and alkylation damages. BER is normally defined as DNA repair initiated by lesion-specific DNA glycosylases and completed by either of the two sub-pathways: short-patch BER where only one nucleotide is replaced and long-patch BER where 2-13 nucleotides are replaced. Each sub-pathway of BER relies on the formation of protein complexes that assemble at the site of the DNA lesion and facilitate repair in a coordinated fashion. This process of complex formation appears to provide an increase in specificity and efficiency to the BER pathway, thereby facilitating the maintenance of genome integrity by preventing the accumulation of highly toxic repair intermediates.

Genes
  ung (STU14_v1c10010): uracil-DNA glycosylase [K03648; EC 3.2.2.27]
  STU14_v1c01580: 3-methyladenine DNA glycosylase [K03652; EC 3.2.2.21]
  mutM (STU14_v1c10250): formamidopyrimidine-DNA glycosylase [K10563; EC 3.2.2.23, 4.2.99.18]
  nfo (STU14_v1c04780): endonuclease IV [K01151; EC 3.1.21.2]
  polA (STU14_v1c10290): DNA polymerase I [K02335; EC 2.7.7.7]
  ligA (STU14_v1c09640): NAD-dependent DNA ligase [K01972; EC 6.5.1.2]
